One subsystem of KBase model GCF_000017245.1, a genome-scale metabolic model of Actinobacillus succinogenes 130Z: 8 reactions and 10 genes.
The model file names no subsystems; reactions are grouped by the subsystem or pathway that their identifiers have in BiGG, VMH, KEGG or MetaCyc, so a group may be only a fragment of its pathway.

- Oxaloacetate + H+ ⇌ CO2 + Pyruvate in the cytosol. oxaloacetate carboxy-lyase (pyruvate-forming) (EC 1.1.1.38, 1.1.1.40, 4.1.1.112), encoded by ASUC_RS01600 or ASUC_RS01595 or ASUC_RS01590.
- 2 Cytochrome c3+ + D-Lactate ⇌ Pyruvate + 2 H+ + 2 Cytochrome c2+ in the cytosol. (R)-Lactate:ferricytochrome-c 2-oxidoreductase (EC 1.1.2.4), encoded by ASUC_RS00025.
- NAD + D-Lactate ⇌ NADH + Pyruvate + H+ in the cytosol. (R)-Lactate:NAD+ oxidoreductase (EC 1.1.1.28), encoded by ASUC_RS00025.
- Acetyl-CoA + Formate ⇌ CoA + Pyruvate in the cytosol. Acetyl-CoA:formate C-acetyltransferase (EC 2.3.1.54), encoded by (ASUC_RS01090 and ASUC_RS03015) or ASUC_RS02965.
- H2O + Acetylphosphate → Phosphate + Acetate + H+ in the cytosol. Acetyl phosphate phosphohydrolase (EC 3.6.1.7), encoded by ASUC_RS05200.
- H2O + (R)-S-Lactoylglutathione → GSH + H+ + D-Lactate in the cytosol. (R)-S-Lactoylglutathione hydrolase (EC 3.1.2.6), encoded by ASUC_RS06230.
- (R)-S-Lactoylglutathione ⇌ GSH + 2-Oxopropanal in the cytosol. (R)-S-Lactoylglutathione methylglyoxal-lyase (isomerizing) (EC 4.4.1.5), encoded by ASUC_RS09365.
- H2O + Acetyl-CoA + Glyoxalate → CoA + H+ + L-Malate in the cytosol. acetyl-CoA:glyoxylate C-acetyltransferase (thioester-hydrolysing, carboxymethyl-forming) (EC 2.3.3.9, 4.1.3.2), no gene assigned.

Genes: ASUC_RS00025, ASUC_RS01600, ASUC_RS01595, ASUC_RS01590, ASUC_RS05200, ASUC_RS06230, ASUC_RS01090, ASUC_RS03015, ASUC_RS02965, ASUC_RS09365

Subsystem: Pyruvate metabolism